Primary bile acid biosynthesis in Bacteroides fluxus YIT 12057
Subsystem of 763034.3 (emmamglass/ProbioticsAndWomensHealth), a genome-scale metabolic model of Bacteroides fluxus YIT 12057. It holds 4 reactions and 1 gene.
The model file names no subsystems; reactions are grouped by the subsystem or pathway that their identifiers have in BiGG, VMH, KEGG or MetaCyc, so a group may be only a fragment of its pathway.
Identifiers like mmed:Mame_02196 are KEGG genes, often of other species, which seem to stand in for this genome's matching genes.

- Glycochenodeoxycholate + H2O <-> Chenodiol + Glycine in the cytosol. Glycochenodeoxycholate amidohydrolase (EC 3.5.1.24), encoded by mmed:Mame_02196.
- Glycocholate + H2O <-> Cholate + Glycine in the cytosol. Glycocholate amidohydrolase (EC 3.5.1.24), encoded by mmed:Mame_02196.
- Taurocholate + H2O <-> Taurine + Cholate in the cytosol. Taurocholate amidohydrolase (EC 3.5.1.24), encoded by mmed:Mame_02196.
- Taurochenodeoxycholate + H2O <-> Taurine + Chenodiol in the cytosol. chenodeoxycholoyltaurine amidohydrolase (EC 3.5.1.24, 3.5.1.74), encoded by mmed:Mame_02196.